One subsystem of Path2Models BMID000000141276, a genome-scale metabolic model of Pyrococcus furiosus (strain ATCC 43587 / DSM 3638 / JCM 8422 / Vc1): 1 reaction and 1 gene.
The model assigns no subsystems; reactions are grouped by the KEGG pathway of their KEGG reaction, so a group may be only a fragment of its pathway. Arrows are two-way because the pipeline did not curate directions.

- CoA + acetoacetyl-CoA(4-) <-> 2 acetyl-CoA(4-) in the intracellular. Acetyl-CoA:acetyl-CoA C-acetyltransferase (EC 2.3.1.16, 2.3.1.9), encoded by PF_RS04890 [PF0973]. KEGG R00238.

Subsystem: Benzoate degradation